# Ribosome - Corynebacterium pseudotuberculosis 316
KEGG pathway cpg03010
Organism: Corynebacterium pseudotuberculosis 316 (Prokaryotes > Bacteria > Actinomycetota > Corynebacterium)
Projected from a reference pathway through KEGG orthologs, so not all of it need apply to this organism.
Class: Genetic Information Processing > Translation

Genes
  CP316_03085: 16S ribosomal RNA [K01977]
  CP316_04995: 16S ribosomal RNA [K01977]
  CP316_08755: 16S ribosomal RNA [K01977]
  CP316_10405: 16S ribosomal RNA [K01977]
  CP316_03090: 23S ribosomal RNA [K01980]
  CP316_05000: 23S ribosomal RNA [K01980]
  CP316_08750: 23S ribosomal RNA [K01980]
  CP316_10400: 23S ribosomal RNA [K01980]
  rrf (CP316_03095): 5S ribosomal RNA [K01985]
  rrf (CP316_05005): 5S ribosomal RNA [K01985]
  rrf (CP316_08745): 5S ribosomal RNA [K01985]
  rrf (CP316_10395): 5S ribosomal RNA [K01985]
  rpsA (CP316_04855): 30S ribosomal protein S1 [K02945]
  rpsB (CP316_06775): 30S ribosomal protein S2 [K02967]
  rpsC (CP316_01860): 30S ribosomal protein S3 [K02982]
  rpsD (CP316_02125): 30S ribosomal protein S4 [K02986]
  rpsE (CP316_02030): 30S ribosomal protein S5 [K02988]
  rpsF (CP316_10485): 30S ribosomal protein S6 [K02990]
  rpsG (CP316_01775): 30S ribosomal protein S7 [K02992]
  rpsH (CP316_02015): 30S ribosomal protein S8 [K02994]
  rpsI (CP316_02190): 30S ribosomal protein S9 [K02996]
  rpsJ (CP316_01825): 30S ribosomal protein S10 [K02946]
  rpsK (CP316_02120): 30S ribosomal protein S11 [K02948]
  CP316_01770: 30S ribosomal protein S12 [K02950]
  rpsM (CP316_02115): 30S ribosomal protein S13 [K02952]
  rpsN (CP316_03415): 30S ribosomal protein S14 [K02954]
  rpsO (CP316_06570): 30S ribosomal protein S15 [K02956]
  rpsP (CP316_06855): 30S ribosomal protein S16 [K02959]
  rpsQ (CP316_01875): 30S ribosomal protein S17 [K02961]
  rpsR (CP316_03410): 30S ribosomal protein S18 [K02963]
  rpsS (CP316_01850): 30S ribosomal protein S19 [K02965]
  rpsT (CP316_07995): 30S ribosomal protein S20 [K02968]
  rplA (CP316_01650): 50S ribosomal protein L1 [K02863]
  rplB (CP316_01845): 50S ribosomal protein L2 [K02886]
  rplC (CP316_01830): 50S ribosomal protein L3 [K02906]
  rplD (CP316_01835): 50S ribosomal protein L4 [K02926]
  rplE (CP316_01910): 50S ribosomal protein L5 [K02931]
  rplF (CP316_02020): 50S ribosomal protein L6 [K02933]
  rplI (CP316_10475): 50S ribosomal protein L9 [K02939]
  rplJ (CP316_01670): 50S ribosomal protein L10 [K02864]
  rplK (CP316_01645): 50S ribosomal protein L11 [K02867]
  rplL (CP316_01675): 50S ribosomal protein L7/L12 [K02935]
  rplM (CP316_02185): 50S ribosomal protein L13 [K02871]
  rplN (CP316_01900): 50S ribosomal protein L14 [K02874]
  rplO (CP316_02040): 50S ribosomal protein L15 [K02876]
  rplP (CP316_01865): 50S ribosomal protein L16 [K02878]
  rplQ (CP316_02135): 50S ribosomal protein L17 [K02879]
  rplR (CP316_02025): 50S ribosomal protein L18 [K02881]
  rplS (CP316_06820): 50S ribosomal protein L19 [K02884]
  rplT (CP316_04915): 50S ribosomal protein L20 [K02887]
  rplU (CP316_08080): 50S ribosomal protein L21 [K02888]
  rplV (CP316_01855): 50S ribosomal protein L22 [K02890]
  rplW (CP316_01840): 50S ribosomal protein L23 [K02892]
  rplX (CP316_01905): 50S ribosomal protein L24 [K02895]
  CP316_03665: 50S ribosomal protein L25/general stress protein Ctc [K02897]
  rpmA (CP316_08075): 50S ribosomal protein L27 [K02899]
  rpmB (CP316_03425): 50S ribosomal protein L28 [K02902]
  CP316_01870: 50S ribosomal protein L29 [K02904]
  rpmD (CP316_02035): 50S ribosomal protein L30 [K02907]
  CP316_03430: type
  rpmF (CP316_03435): 50S ribosomal protein L32 [K02911]
  rpmG (CP316_03420): 50S ribosomal protein L33 [K02913]
  rpmH (CP316_10860): 50S ribosomal protein L34 [K02914]
  rpmI (CP316_04910): 50S ribosomal protein L35 [K02916]
  rpmJ (CP316_08660): 50S ribosomal protein L36 [K02919]
